AGORA2 Enterococcus faecalis DAPTO 516: Glycerophospholipid metabolism (part 2 of 2)
Organism: Enterococcus faecalis DAPTO 516
176 reactions and 60 genes.

90. isotetradecanoyl-1-acylglycerol-3-phosphate O-acyltransferase (ACOAAGPATI14), EC 2.3.1.51
   1-isotetradecanoyl-sn-glycerol 3-phosphate (12-methyl-tridecanoyl, iso-C14) + fa1coa,Iso-C14:0 CoA Isotetradecanoyl-CoA → CoA + H+ + 1,2-diisotetradecanoyl-sn-glycerol 3-phosphate (12-methyl-tridecanoyl, iso-C14)  (cytosol)
   Genes: HMPREF9493_RS18340 or WP_002356461.1

91. isotetradecanoyl-phosphatidate cytidylyltransferase (DASYNI14), EC 2.7.7.41
   CTP + H+ + 1,2-diisotetradecanoyl-sn-glycerol 3-phosphate (12-methyl-tridecanoyl, iso-C14) → CDP-1,2-diisotetradecanoylglycerol (12-methyl-tridecanoyl, iso-C14) + Diphosphate  (cytosol)
   Genes: WP_002359680.1 or HMPREF9493_RS14315

92. isotetradecanoyl-CDPdiacylglycerolsn-glycerol-3-phosphate 3-phosphatidyltransferase (PGSAI14), EC 2.7.8.5
   CDP-1,2-diisotetradecanoylglycerol (12-methyl-tridecanoyl, iso-C14) + Glycerol 3-phosphate → CMP + H+ + Phosphatidylglycerophosphate (12-methyltridecanoyl, iso-C14)  (cytosol)
   Genes: HMPREF9493_RS13090 or WP_002365382.1

93. isotetradecanoyl-Phosphatidylglycerophosphate phosphohydrolase (PGPPI14), EC 3.1.3.27
   H2O + Phosphatidylglycerophosphate (12-methyltridecanoyl, iso-C14) → Phosphatidylglycerol (12-methyltridecanoyl, iso-C14) + phosphate  (cytosol)
   Genes: WP_002355457.1

94. isopentadecanoyl-glycerol-3-phosphate O-acyltransferase (G3PATI15), EC 2.3.1.15
   Glycerol 3-phosphate + H+ + fa3coa,Iso-C15:0 CoA Isopentadecanoyl-CoA → 1-isopentadecanoyl-sn-glycerol 3-phosphate (13-methyl-tetradecanoyl, iso-C15) + CoA  (cytosol)
   Genes: WP_002360243.1 or (HMPREF9493_RS12925 and HMPREF9493_RS10010)

95. isopentadecanoyl-1-acylglycerol-3-phosphate O-acyltransferase (ACOAAGPATI15), EC 2.3.1.51
   1-isopentadecanoyl-sn-glycerol 3-phosphate (13-methyl-tetradecanoyl, iso-C15) + fa3coa,Iso-C15:0 CoA Isopentadecanoyl-CoA → CoA + H+ + 1,2-diisopentadecanoyl-sn-glycerol 3-phosphate (13-methyl-tetradecanoyl, iso-C15)  (cytosol)
   Genes: WP_002356461.1 or HMPREF9493_RS18340

96. isopentadecanoyl-phosphatidate cytidylyltransferase (DASYNI15), EC 2.7.7.41
   CTP + H+ + 1,2-diisopentadecanoyl-sn-glycerol 3-phosphate (13-methyl-tetradecanoyl, iso-C15) → CDP-1,2-diisopentadecanoylglycerol (13-methyl-tetradecanoyl, iso-C15) + Diphosphate  (cytosol)
   Genes: WP_002359680.1 or HMPREF9493_RS14315

97. isopentadecanoyl-CDPdiacylglycerolsn-glycerol-3-phosphate 3-phosphatidyltransferase (PGSAI15), EC 2.7.8.5
   CDP-1,2-diisopentadecanoylglycerol (13-methyl-tetradecanoyl, iso-C15) + Glycerol 3-phosphate → CMP + H+ + Phosphatidylglycerophosphate (13-methyltetradecanoyl, iso-C15)  (cytosol)
   Genes: WP_002365382.1 or HMPREF9493_RS13090

98. isopentadecanoyl-Phosphatidylglycerophosphate phosphohydrolase (PGPPI15), EC 3.1.3.27
   H2O + Phosphatidylglycerophosphate (13-methyltetradecanoyl, iso-C15) → Phosphatidylglycerol (13-methyltetradecanoyl, iso-C15) + phosphate  (cytosol)
   Genes: WP_002355457.1

99. isohexadecanoyl-glycerol-3-phosphate O-acyltransferase (G3PATI16), EC 2.3.1.15
   Glycerol 3-phosphate + H+ + fa6coa,Iso-C16:0 CoA Isohexadecanoyl-CoA → 1-isohexadecanoyl-sn-glycerol 3-phosphate (14-methyl-pentadecanoyl, iso-C16) + CoA  (cytosol)
   Genes: WP_002360243.1 or (HMPREF9493_RS10010 and HMPREF9493_RS12925)

100. isohexadecanoyl-1-acylglycerol-3-phosphate O-acyltransferase (ACOAAGPATI16), EC 2.3.1.51
   1-isohexadecanoyl-sn-glycerol 3-phosphate (14-methyl-pentadecanoyl, iso-C16) + fa6coa,Iso-C16:0 CoA Isohexadecanoyl-CoA → CoA + H+ + 1,2-diisohexadecanoyl-sn-glycerol 3-phosphate (14-methyl-pentadecanoyl, iso-C16)  (cytosol)
   Genes: WP_002356461.1 or HMPREF9493_RS18340

101. isohexadecanoyl-phosphatidate cytidylyltransferase (DASYNI16), EC 2.7.7.41
   CTP + H+ + 1,2-diisohexadecanoyl-sn-glycerol 3-phosphate (14-methyl-pentadecanoyl, iso-C16) → CDP-1,2-diisohexadecanoylglycerol (14-methyl-pentadecanoyl, iso-C16) + Diphosphate  (cytosol)
   Genes: WP_002359680.1 or HMPREF9493_RS14315

102. isohexadecanoyl-CDPdiacylglycerolsn-glycerol-3-phosphate 3-phosphatidyltransferase (PGSAI16), EC 2.7.8.5
   CDP-1,2-diisohexadecanoylglycerol (14-methyl-pentadecanoyl, iso-C16) + Glycerol 3-phosphate → CMP + H+ + Phosphatidylglycerophosphate (14-methylpentadecanoyl, iso-C16)  (cytosol)
   Genes: WP_002365382.1 or HMPREF9493_RS13090

103. isohexadecanoyl-Phosphatidylglycerophosphate phosphohydrolase (PGPPI16), EC 3.1.3.27
   H2O + Phosphatidylglycerophosphate (14-methylpentadecanoyl, iso-C16) → Phosphatidylglycerol (14-methylpentadecanoyl, iso-C16) + phosphate  (cytosol)
   Genes: WP_002355457.1

104. isoheptadecanoyl-glycerol-3-phosphate O-acyltransferase (G3PATI17), EC 2.3.1.15
   Glycerol 3-phosphate + fa11coa, Iso-C17:0 CoA Isoheptadecanoyl-CoA → 1-isoheptadecanoyl-sn-glycerol 3-phosphate (15-methyl-hexadecanoyl, iso-C17) + CoA  (cytosol)
   Genes: WP_002360243.1 or (HMPREF9493_RS10010 and HMPREF9493_RS12925)

105. isoheptadecanoyl-1-acylglycerol-3-phosphate O-acyltransferase (ACOAAGPATI17), EC 2.3.1.51
   1-isoheptadecanoyl-sn-glycerol 3-phosphate (15-methyl-hexadecanoyl, iso-C17) + fa11coa, Iso-C17:0 CoA Isoheptadecanoyl-CoA → CoA + 1,2-diisoheptadecanoyl-sn-glycerol 3-phosphate (15-methyl-hexadecanoyl, iso-C17)  (cytosol)
   Genes: HMPREF9493_RS18340 or WP_002356461.1

106. isoheptadecanoyl-phosphatidate cytidylyltransferase (DASYNI17), EC 2.7.7.41
   CTP + H+ + 1,2-diisoheptadecanoyl-sn-glycerol 3-phosphate (15-methyl-hexadecanoyl, iso-C17) → CDP-1,2-diisoheptadecanoylglycerol (15-methyl-hexadecanoyl, iso-C17) + Diphosphate  (cytosol)
   Genes: WP_002359680.1 or HMPREF9493_RS14315

107. isoheptadecanoyl-CDPdiacylglycerolsn-glycerol-3-phosphate 3-phosphatidyltransferase (PGSAI17), EC 2.7.8.5
   CDP-1,2-diisoheptadecanoylglycerol (15-methyl-hexadecanoyl, iso-C17) + Glycerol 3-phosphate → CMP + H+ + Phosphatidylglycerophosphate (15-methyl-hexadecanoyl, iso-C17)  (cytosol)
   Genes: WP_002365382.1 or HMPREF9493_RS13090

108. isoheptadecanoyl-Phosphatidylglycerophosphate phosphohydrolase (PGPPI17), EC 3.1.3.27
   H2O + Phosphatidylglycerophosphate (15-methyl-hexadecanoyl, iso-C17) → Phosphatidylglycerol (15-methyl-hexadecanoyl, iso-C17) + phosphate  (cytosol)
   Genes: WP_002355457.1

109. isoheptadecanoyl-CDPdiacylglycerol-serine O-phosphatidyltransferase (PSSAI17), EC 2.7.8.8
   CDP-1,2-diisoheptadecanoylglycerol (15-methyl-hexadecanoyl, iso-C17) + L-serine → CMP + H+ + Phosphatidylserine (15-methyl-hexadecanoyl, iso-C17)  (cytosol)

110. isoheptadecanoyl-phosphatidylserine decarboxylase (PSDI17), EC 4.1.1.65
   H+ + Phosphatidylserine (15-methyl-hexadecanoyl, iso-C17) → CO2 + Phosphatidylethanolamine (15-methyl-hexadecanoyl, iso-C17)  (cytosol)

111. isoheptadecanoyl-phosphatidic acid phosphatase (PAI17P), EC 3.1.3.4
   H2O + 1,2-diisoheptadecanoyl-sn-glycerol 3-phosphate (15-methyl-hexadecanoyl, iso-C17) → 1,2-Diisoheptadecanoyl-sn-glycerol + phosphate  (cytosol)

112. isoheptadecanoyl-Diacylglycerol kinase (IHDGK), EC 2.7.1.107
   1,2-Diisoheptadecanoyl-sn-glycerol + ATP → ADP + H+ + 1,2-diisoheptadecanoyl-sn-glycerol 3-phosphate (15-methyl-hexadecanoyl, iso-C17)  (cytosol)
   Genes: WP_002355572.1 or WP_002390359.1 or HMPREF9493_RS06235 or WP_002368875.1 or WP_002356498.1

113. glycerol-3-phosphate cytidylyltransferase (G3PCT), EC 2.7.7.39
   CTP + Glycerol 3-phosphate + H+ → CDPglycerol + Diphosphate  (cytosol)

114. Glycerol-3-Phosphate Dehydrogenase (NAD) (G3PD1), EC 1.1.1.94
   Glycerol 3-phosphate + NAD+ ⇌ Dihydroxyacetone phosphate + H+ + NADH  (cytosol)
   Genes: HMPREF9493_RS10510 or HMPREF9493_RS10510

115. Alkaline Phosphatase (ALKP), EC 3.1.3.1
   Dihydroxyacetone phosphate + H2O → glycerone + phosphate  (cytosol)
   Genes: HMPREF9493_RS04435 or WP_002368348.1 or WP_002390425.1

116. glycerol-3-phosphate dehydrogenase (NADP) (G3PD2), EC 1.1.1.94
   Glycerol 3-phosphate + NADP+ → Dihydroxyacetone phosphate + H+ + NADPH  (cytosol)
   Genes: HMPREF9493_RS10510 or HMPREF9493_RS10510

117. glycerol 3 phosphate oxidase (G3PO), EC 1.1.3.21
   Glycerol 3-phosphate + O2 → Dihydroxyacetone phosphate + Hydrogen peroxide  (cytosol)
   Genes: WP_002369200.1 or HMPREF9493_RS11655

118. Glycerophosphodiester glycerophosphohydrolase (GPDGPH)
   Glycerophosphodiester + H2O ⇌ Glycerol 3-phosphate + H+ + alcohol  (cytosol)
   Genes: WP_002368955.1

119. N-Acyl-L-amino-acid amidohydrolase (ALAAH)
   N-Acyl-L-amino acid + H2O ⇌ R total + H+ + L-2-Amino acid  (cytosol)
   Genes: WP_002368474.1

120. CTP:D-fructose-6-phosphate 1-phosphotransferase (CTPF6PT)
   CTP + D-Fructose 6-phosphate ⇌ CDP + D-Fructose 1,6-bisphosphate + H+  (cytosol)
   Genes: HMPREF9493_RS05870

121. diacylglycerol kinase (n-C12:0) (DAGK120), EC 2.7.1.107
   1,2-Diacyl-sn-glycerol (didodecanoyl, n-C12:0) + ATP → ADP + H+ + 1,2-didodecanoyl-sn-glycerol 3-phosphate  (cytosol)
   Genes: HMPREF9493_RS06235 or WP_002390359.1 or WP_002368875.1 or WP_002356498.1 or WP_002355572.1

122. diacylglycerol kinase (n-C14:0) (DAGK140), EC 2.7.1.107
   1,2-Diacyl-sn-glycerol (ditetradecanoyl, n-C14:0) + ATP → ADP + H+ + 1,2-ditetradecanoyl-sn-glycerol 3-phosphate  (cytosol)
   Genes: WP_002356498.1 or WP_002368875.1 or WP_002390359.1 or HMPREF9493_RS06235 or WP_002355572.1

123. diacylglycerol kinase (n-C14:1) (DAGK141), EC 2.7.1.107
   1,2-Diacyl-sn-glycerol (ditetradec-7-enoyl, n-C14:1) + ATP → ADP + H+ + 1,2-ditetradec-7-enoyl-sn-glycerol 3-phosphate  (cytosol)
   Genes: WP_002390359.1 or HMPREF9493_RS06235 or WP_002368875.1 or WP_002356498.1 or WP_002355572.1

124. diacylglycerol kinase (n-C16:0) (DAGK160), EC 2.7.1.107
   1,2-Diacyl-sn-glycerol (dihexadecanoyl, n-C16:0) + ATP → ADP + H+ + 1,2-dihexadecanoyl-sn-glycerol 3-phosphate  (cytosol)
   Genes: WP_002355572.1 or WP_002390359.1 or HMPREF9493_RS06235 or WP_002368875.1 or WP_002356498.1

125. diacylglycerol kinase (n-C16:1) (DAGK161), EC 2.7.1.107
   1,2-Diacyl-sn-glycerol (dihexadec-9-enoyl, n-C16:1) + ATP → ADP + H+ + 1,2-dihexadec-9-enoyl-sn-glycerol 3-phosphate  (cytosol)
   Genes: WP_002355572.1 or WP_002390359.1 or HMPREF9493_RS06235 or WP_002356498.1 or WP_002368875.1

126. diacylglycerol kinase (n-C18:1) (DAGK181), EC 2.7.1.107
   1,2-Diacyl-sn-glycerol (dioctadec-11-enoyl, n-C18:1) + ATP → ADP + H+ + 1,2-dioctadec-11-enoyl-sn-glycerol 3-phosphate  (cytosol)
   Genes: WP_002355572.1 or HMPREF9493_RS06235 or WP_002390359.1 or WP_002356498.1 or WP_002368875.1

127. Ethanolamine-Phosphate Cytidylyltransferase (EPCTX), EC 2.7.7.14
   (2-Aminoethyl)phosphonate + CTP + H+ → CMP-2-aminoethylphosphonate + Diphosphate  (cytosol)
   Genes: HMPREF9493_RS11160

128. Glycerol 1,2-cyclic phosphate 2-glycerophosphohydrolase (GCPGPH)
   Glycerol 1,2-cyclic phosphate + H2O ⇌ DL-Glyceryl 1-phosphate  (cytosol)
   Genes: WP_002368955.1

129. Glycerophosphodiester Phosphodiesterase (Glycerophosphocholine) (GPDDA1), EC 3.1.4.2, 3.1.4.46
   sn-Glycero-3-phosphocholine + H2O → Choline + Glycerol 3-phosphate + H+  (cytosol)
   Genes: (HMPREF9493_RS06000 or HMPREF9493_RS11550 or WP_002369211.1 or WP_002362094.1 or WP_002368056.1 or HMPREF9493_RS12210 or HMPREF9493_RS17500) or WP_002368955.1

130. Choline dehydrogenase (NADP) (CHOLDH)
   Choline + NADP+ ⇌ betaine aldehyde + H+ + NADPH  (cytosol)
   Genes: WP_002360997.1 or HMPREF9493_RS09980 or HMPREF9493_RS10875 or HMPREF9493_RS14950 or WP_002369360.1

131. Choline Kinase (CHOLK), EC 2.7.1.32
   ATP + Choline → ADP + choline phosphate(1-) + H+  (cytosol)
   Genes: WP_002368154.1 or HMPREF9493_RS14970

132. anteisopentadecanoyl-Diacylglycerol kinase (IAPDGK), EC 2.7.1.107
   1,2-Dianteisopentadecanoyl-sn-glycerol + ATP → ADP + H+ + 1,2-dianteisopentadecanoyl-sn-glycerol 3-phosphate (12-methyl-tetradecanoyl, anteiso-C15)  (cytosol)
   Genes: WP_002355572.1 or WP_002390359.1 or HMPREF9493_RS06235 or WP_002368875.1 or WP_002356498.1

133. isohexadecanoyl-Diacylglycerol kinase (IHXDGK), EC 2.7.1.107
   1,2-Diisohexadecanoyl-sn-glycerol + ATP → ADP + H+ + 1,2-diisohexadecanoyl-sn-glycerol 3-phosphate (14-methyl-pentadecanoyl, iso-C16)  (cytosol)
   Genes: WP_002355572.1 or WP_002390359.1 or HMPREF9493_RS06235 or WP_002368875.1 or WP_002356498.1

134. isopentadecanoyl-Diacylglycerol kinase (IPDGK), EC 2.7.1.107
   1,2-Diisopentadecanoyl-sn-glycerol + ATP → ADP + H+ + 1,2-diisopentadecanoyl-sn-glycerol 3-phosphate (13-methyl-tetradecanoyl, iso-C15)  (cytosol)
   Genes: WP_002368875.1 or WP_002356498.1 or WP_002390359.1 or HMPREF9493_RS06235 or WP_002355572.1

135. isotetradecanoyl-Diacylglycerol kinase (ITDGK), EC 2.7.1.107
   1,2-Diisotetradecanoyl-sn-glycerol + ATP → ADP + H+ + 1,2-diisotetradecanoyl-sn-glycerol 3-phosphate (12-methyl-tridecanoyl, iso-C14)  (cytosol)
   Genes: WP_002355572.1 or HMPREF9493_RS06235 or WP_002390359.1 or WP_002356498.1 or WP_002368875.1

136. Lysolecithin 2,3-acylmutase (LPCHOL23AM)
   2-Acyl-Sn-Glycero-3-Phosphocholine ⇌ lysophosphatidylcholine  (cytosol)
   Genes: WP_002356936.1 or HMPREF9493_RS06175 or HMPREF9493_RS12165 or HMPREF9493_RS05535

137. Lysophospholipase L1 (2-acylglycerophosphoethanolamine, n-C12:0) (LPLIPAL1E120), EC 3.1.1.5
   1-Acyl-sn-glycero-3-phosphoethanolamine (n-C12:0) + H2O → laurate + sn-Glycero-3-phosphoethanolamine + H+  (cytosol)
   Genes: HMPREF9493_RS17030

138. Glycerophosphodiester phosphodiesterase (Glycerophosphoethanolamine) (GPDDA2), EC 3.1.4.46
   sn-Glycero-3-phosphoethanolamine + H2O → Ethanolamine + Glycerol 3-phosphate + H+  (cytosol)
   Genes: (WP_002369211.1 or WP_002362094.1 or HMPREF9493_RS06000 or HMPREF9493_RS11550 or WP_002368056.1 or HMPREF9493_RS12210 or HMPREF9493_RS17500) or WP_002368955.1

139. Lysophospholipase L1 (2-acylglycerophosphoethanolamine, n-C14:0) (LPLIPAL1E140), EC 3.1.1.5
   1-Acyl-sn-glycero-3-phosphoethanolamine (n-C14:0) + H2O → sn-Glycero-3-phosphoethanolamine + H+ + tetradecanoate (n-C14:0)  (cytosol)
   Genes: HMPREF9493_RS17030

140. Lysophospholipase L1 (2-acylglycerophosphoethanolamine, n-C14:1) (LPLIPAL1E141), EC 3.1.1.5
   1-Acyl-sn-glycero-3-phosphoethanolamine (n-C14:1) + H2O → sn-Glycero-3-phosphoethanolamine + H+ + tetradecenoate (n-C14:1)  (cytosol)
   Genes: HMPREF9493_RS17030

141. Lysophospholipase L1 (2-acylglycerophosphoethanolamine, n-C16:0) (LPLIPAL1E160), EC 3.1.1.5
   1-Acyl-sn-glycero-3-phosphoethanolamine (n-C16:0) + H2O → sn-Glycero-3-phosphoethanolamine + H+ + Hexadecanoate (n-C16:0)  (cytosol)
   Genes: HMPREF9493_RS17030

142. Lysophospholipase L1 (2-acylglycerophosphoethanolamine, n-C16:1) (LPLIPAL1E161), EC 3.1.1.5
   1-Acyl-sn-glycero-3-phosphoethanolamine (n-C16:1) + H2O → sn-Glycero-3-phosphoethanolamine + H+ + Hexadecenoate (n-C16:1)  (cytosol)
   Genes: HMPREF9493_RS17030

143. Lysophospholipase L1 (2-acylglycerophosphoethanolamine, n-C18:0) (LPLIPAL1E180), EC 3.1.1.5
   1-Acyl-sn-glycero-3-phosphoethanolamine (n-C18:0) + H2O → sn-Glycero-3-phosphoethanolamine + H+ + octadecanoate (n-C18:0)  (cytosol)
   Genes: HMPREF9493_RS17030

144. Lysophospholipase L1 (2-acylglycerophosphoethanolamine, n-C18:1) (LPLIPAL1E181), EC 3.1.1.5
   1-Acyl-sn-glycero-3-phosphoethanolamine (n-C18:1) + H2O → sn-Glycero-3-phosphoethanolamine + H+ + octadecenoate (n-C18:1)  (cytosol)
   Genes: HMPREF9493_RS17030

145. Lysophospholipase L1 (2-acylglycerophosphoglycerol, n-C12:0) (LPLIPAL1G120), EC 3.1.1.5
   1-Acyl-sn-glycero-3-phosphoglycerol (n-C12:0) + H2O → laurate + Glycerophosphoglycerol + H+  (cytosol)
   Genes: HMPREF9493_RS17030

146. Glycerophosphodiester phosphodiesterase (Glycerophosphoglycerol) (GPDDA4), EC 3.1.4.46
   Glycerophosphoglycerol + H2O → Glycerol 3-phosphate + Glycerol + H+  (cytosol)
   Genes: WP_002369211.1 or WP_002362094.1 or HMPREF9493_RS11550 or HMPREF9493_RS06000 or WP_002368056.1 or HMPREF9493_RS12210 or HMPREF9493_RS17500

147. Lysophospholipase L1 (2-acylglycerophosphoglycerol, n-C14:0) (LPLIPAL1G140), EC 3.1.1.5
   1-Acyl-sn-glycero-3-phosphoglycerol (n-C14:0) + H2O → Glycerophosphoglycerol + H+ + tetradecanoate (n-C14:0)  (cytosol)
   Genes: HMPREF9493_RS17030

148. Lysophospholipase L1 (2-acylglycerophosphoglycerol, n-C14:1) (LPLIPAL1G141), EC 3.1.1.5
   1-Acyl-sn-glycero-3-phosphoglycerol (n-C14:1) + H2O → Glycerophosphoglycerol + H+ + tetradecenoate (n-C14:1)  (cytosol)
   Genes: HMPREF9493_RS17030

149. Lysophospholipase L1 (2-acylglycerophosphoglycerol, n-C16:0) (LPLIPAL1G160), EC 3.1.1.5
   1-Acyl-sn-glycero-3-phosphoglycerol (n-C16:0) + H2O → Glycerophosphoglycerol + H+ + Hexadecanoate (n-C16:0)  (cytosol)
   Genes: HMPREF9493_RS17030

150. Lysophospholipase L1 (2-acylglycerophosphoglycerol, n-C16:1) (LPLIPAL1G161), EC 3.1.1.5
   1-Acyl-sn-glycero-3-phosphoglycerol (n-C16:1) + H2O → Glycerophosphoglycerol + H+ + Hexadecenoate (n-C16:1)  (cytosol)
   Genes: HMPREF9493_RS17030

151. Lysophospholipase L1 (2-acylglycerophosphoglycerol, n-C18:0) (LPLIPAL1G180), EC 3.1.1.5
   1-Acyl-sn-glycero-3-phosphoglycerol (n-C18:0) + H2O → Glycerophosphoglycerol + H+ + octadecanoate (n-C18:0)  (cytosol)
   Genes: HMPREF9493_RS17030

152. Lysophospholipase L1 (2-acylglycerophosphoglycerol, n-C18:1) (LPLIPAL1G181), EC 3.1.1.5
   1-Acyl-sn-glycero-3-phosphoglycerol (n-C18:1) + H2O → Glycerophosphoglycerol + H+ + octadecenoate (n-C18:1)  (cytosol)
   Genes: HMPREF9493_RS17030

153. Lysophospholipase L2 (2-acylglycerophosphotidate, n-C12:0) (LPLIPAL2A120), EC 3.1.1.5
   2-dodecanoyl-sn-glycerol 3-phosphate + H2O → laurate + Glycerol 3-phosphate + 2 H+  (cytosol)
   Genes: HMPREF9493_RS17030

154. Lysophospholipase L2 (2-acylglycerophosphotidate, n-C14:0) (LPLIPAL2A140), EC 3.1.1.5
   2-tetradecanoyl-sn-glycerol 3-phosphate + H2O → Glycerol 3-phosphate + 2 H+ + tetradecanoate (n-C14:0)  (cytosol)
   Genes: HMPREF9493_RS17030

155. Lysophospholipase L2 (2-acylglycerophosphotidate, n-C14:1) (LPLIPAL2A141), EC 3.1.1.5
   2-tetradec-7-enoyl-sn-glycerol 3-phosphate + H2O → Glycerol 3-phosphate + 2 H+ + tetradecenoate (n-C14:1)  (cytosol)
   Genes: HMPREF9493_RS17030

156. Lysophospholipase L2 (2-acylglycerophosphotidate, n-C16:0) (LPLIPAL2A160), EC 3.1.1.5
   2-hexadecanoyl-sn-glycerol 3-phosphate + H2O → Glycerol 3-phosphate + 2 H+ + Hexadecanoate (n-C16:0)  (cytosol)
   Genes: HMPREF9493_RS17030

157. Lysophospholipase L2 (2-acylglycerophosphotidate, n-C16:1) (LPLIPAL2A161), EC 3.1.1.5
   2-hexadec-9-enoyl-sn-glycerol 3-phosphate + H2O → Glycerol 3-phosphate + 2 H+ + Hexadecenoate (n-C16:1)  (cytosol)
   Genes: HMPREF9493_RS17030

158. Lysophospholipase L2 (2-acylglycerophosphotidate, n-C18:0) (LPLIPAL2A180), EC 3.1.1.5
   2-octadecanoyl-sn-glycerol 3-phosphate + H2O → Glycerol 3-phosphate + 2 H+ + octadecanoate (n-C18:0)  (cytosol)
   Genes: HMPREF9493_RS17030

159. Lysophospholipase L2 (2-acylglycerophosphotidate, n-C18:1) (LPLIPAL2A181), EC 3.1.1.5
   2-octadec-11-enoyl-sn-glycerol 3-phosphate + H2O → Glycerol 3-phosphate + 2 H+ + octadecenoate (n-C18:1)  (cytosol)
   Genes: HMPREF9493_RS17030

160. Lysophospholipase L2 (2-acylglycerophosphoethanolamine, n-C12:0) (LPLIPAL2E120), EC 3.1.1.5
   2-Acyl-sn-glycero-3-phosphoethanolamine (n-C12:0) + H2O → laurate + sn-Glycero-3-phosphoethanolamine + H+  (cytosol)
   Genes: HMPREF9493_RS17030

161. Lysophospholipase L2 (2-acylglycerophosphoethanolamine, n-C14:0) (LPLIPAL2E140), EC 3.1.1.5
   2-Acyl-sn-glycero-3-phosphoethanolamine (n-C14:0) + H2O → sn-Glycero-3-phosphoethanolamine + H+ + tetradecanoate (n-C14:0)  (cytosol)
   Genes: HMPREF9493_RS17030

162. Lysophospholipase L2 (2-acylglycerophosphoethanolamine, n-C14:1) (LPLIPAL2E141), EC 3.1.1.5
   2-Acyl-sn-glycero-3-phosphoethanolamine (n-C14:1) + H2O → sn-Glycero-3-phosphoethanolamine + H+ + tetradecenoate (n-C14:1)  (cytosol)
   Genes: HMPREF9493_RS17030

163. Lysophospholipase L2 (2-acylglycerophosphoethanolamine, n-C16:0) (LPLIPAL2E160), EC 3.1.1.5
   2-Acyl-sn-glycero-3-phosphoethanolamine (n-C16:0) + H2O → sn-Glycero-3-phosphoethanolamine + H+ + Hexadecanoate (n-C16:0)  (cytosol)
   Genes: HMPREF9493_RS17030

164. Lysophospholipase L2 (2-acylglycerophosphoethanolamine, n-C16:1) (LPLIPAL2E161), EC 3.1.1.5
   2-Acyl-sn-glycero-3-phosphoethanolamine (n-C16:1) + H2O → sn-Glycero-3-phosphoethanolamine + H+ + Hexadecenoate (n-C16:1)  (cytosol)
   Genes: HMPREF9493_RS17030

165. Lysophospholipase L2 (2-acylglycerophosphoethanolamine, n-C18:0) (LPLIPAL2E180), EC 3.1.1.5
   2-Acyl-sn-glycero-3-phosphoethanolamine (n-C18:0) + H2O → sn-Glycero-3-phosphoethanolamine + H+ + octadecanoate (n-C18:0)  (cytosol)
   Genes: HMPREF9493_RS17030

166. Lysophospholipase L2 (2-acylglycerophosphoethanolamine, n-C18:1) (LPLIPAL2E181), EC 3.1.1.5
   2-Acyl-sn-glycero-3-phosphoethanolamine (n-C18:1) + H2O → sn-Glycero-3-phosphoethanolamine + H+ + octadecenoate (n-C18:1)  (cytosol)
   Genes: HMPREF9493_RS17030

167. Lysophospholipase L2 (2-acylglycerophosphoglycerol, n-C12:0) (LPLIPAL2G120), EC 3.1.1.5
   2-Acyl-sn-glycero-3-phosphoglycerol (n-C12:0) + H2O → laurate + Glycerophosphoglycerol + H+  (cytosol)
   Genes: HMPREF9493_RS17030

168. Lysophospholipase L2 (2-acylglycerophosphoglycerol, n-C14:0) (LPLIPAL2G140), EC 3.1.1.5
   2-Acyl-sn-glycero-3-phosphoglycerol (n-C14:0) + H2O → Glycerophosphoglycerol + H+ + tetradecanoate (n-C14:0)  (cytosol)
   Genes: HMPREF9493_RS17030

169. Lysophospholipase L2 (2-acylglycerophosphoglycerol, n-C14:1) (LPLIPAL2G141), EC 3.1.1.5
   2-Acyl-sn-glycero-3-phosphoglycerol (n-C14:1) + H2O → Glycerophosphoglycerol + H+ + tetradecenoate (n-C14:1)  (cytosol)
   Genes: HMPREF9493_RS17030

170. Lysophospholipase L2 (2-acylglycerophosphoglycerol, n-C16:0) (LPLIPAL2G160), EC 3.1.1.5
   2-Acyl-sn-glycero-3-phosphoglycerol (n-C16:0) + H2O → Glycerophosphoglycerol + H+ + Hexadecanoate (n-C16:0)  (cytosol)
   Genes: HMPREF9493_RS17030

171. Lysophospholipase L2 (2-acylglycerophosphoglycerol, n-C16:1) (LPLIPAL2G161), EC 3.1.1.5
   2-Acyl-sn-glycero-3-phosphoglycerol (n-C16:1) + H2O → Glycerophosphoglycerol + H+ + Hexadecenoate (n-C16:1)  (cytosol)
   Genes: HMPREF9493_RS17030

172. Lysophospholipase L2 (2-acylglycerophosphoglycerol, n-C18:0) (LPLIPAL2G180), EC 3.1.1.5
   2-Acyl-sn-glycero-3-phosphoglycerol (n-C18:0) + H2O → Glycerophosphoglycerol + H+ + octadecanoate (n-C18:0)  (cytosol)
   Genes: HMPREF9493_RS17030

173. Lysophospholipase L2 (2-acylglycerophosphoglycerol, n-C18:1) (LPLIPAL2G181), EC 3.1.1.5
   2-Acyl-sn-glycero-3-phosphoglycerol (n-C18:1) + H2O → Glycerophosphoglycerol + H+ + octadecenoate (n-C18:1)  (cytosol)
   Genes: HMPREF9493_RS17030

174. CTP:N-methylethanolamine-phosphate cytidylyltransferase (MEAPCT)
   N-methylethanolaminium phosphate(1-) + CTP + H+ ⇌ CDP-N-methylethanolamine + Diphosphate  (cytosol)
   Genes: WP_002369100.1 or HMPREF9493_RS12250 or WP_002378508.1

175. Phosphoethanolamine Cytidyltransferase (PETHCT), EC 2.7.7.14
   CTP + O-phosphonatoethanaminium(1-) + H+ → CDP-ethanolamine(1-) + Diphosphate  (cytosol)
   Genes: HMPREF9493_RS11160

176. Alkyl Acylglycerol Phosphoethanolamine Transferase (AGLPET)
   1-alkyl 2-acylglycerol + CDP-ethanolamine(1-) + H+ → 1-alkyl 2-acylglycerol 3-phosphoethanolamine + CMP + H2O  (cytosol)
   Genes: WP_002368238.1 or HMPREF9493_RS15690